Pentose and glucuronate interconversions in Synechococcus sp. (strain CC9311)
Subsystem of Path2Models BMID000000140655, a genome-scale metabolic model of Synechococcus sp. (strain CC9311). It holds 4 reactions and 9 genes.
The model assigns no subsystems; reactions are grouped by the KEGG pathway of their KEGG reaction, so a group may be only a fragment of its pathway. Arrows are two-way because the pipeline did not curate directions.

1. D-Ribulose-5-phosphate 3-epimerase (MNXR4653_i), EC 5.1.3.1
   D-xylulose 5-phosphate(2-) ⇌ D-ribulose 5-phosphate(2-)  (intracellular)
   Genes: sync_1683 or sync_1684 or MetaCyc_GIVP_1683_MONOMER or MetaCyc_GIVP_1684_MONOMER
   KEGG R01529

2. UDP-glucose:NAD+ 6-oxidoreductase (MNXR24865_i), EC 1.1.1.22
   H2O + UDP-D-glucose(2-) + 2 NAD(+) ⇌ 3 H(+) + 2 NADH(2-) + UDP-alpha-D-glucuronate(3-)  (intracellular)
   Genes: sync_0233 or MetaCyc_GIVP_233_MONOMER
   KEGG R00286

3. 2,5-dioxopentanoate:NADP+ 5-oxidoreductase (MNXR5727_i), EC 1.2.1.-, 1.2.1.26, 1.2.1.3
   H2O + NADP(+) + 2,5-dioxopentanoate ⇌ 2 H(+) + 2-oxoglutarate + NADPH  (intracellular)
   Genes: sync_0566 or sync_2080
   KEGG R00264

4. UTP:alpha-D-glucose-1-phosphate uridylyltransferase (MNXR37123_i), EC 2.7.7.9
   H(+) + diphosphate(3-) + UDP-D-glucose(2-) ⇌ H(+) + UTP (3-) + alpha-D-glucose 1-phosphate(2-)  (intracellular)
   Genes: MetaCyc_GIVP_2617_MONOMER
   KEGG R00289

Genes: sync_1683, sync_1684, MetaCyc_GIVP_1683_MONOMER, MetaCyc_GIVP_1684_MONOMER, sync_0233, MetaCyc_GIVP_233_MONOMER, sync_0566, sync_2080, MetaCyc_GIVP_2617_MONOMER